A KEGG organism pathway
Organism: Burkholderia cenocepacia DDS 22E-1 (Prokaryotes > Bacteria > Betaproteobacteria > Burkholderia)
Derived from the reference map by orthology, which does not show that the pathway is active here.

## Reactions
O-1-Alk-1-enyl-2-acyl-sn-glycero-3-phosphoethanolamine => 1-Alkenyl-2-acylglycerol. O-1-Alk-1-enyl-2-acyl-sn-glycero-3-phosphoethanolamine + H2O <=> 1-Alkenyl-2-acylglycerol + Ethanolamine phosphate (R07381, EC 3.1.4.3). Catalysed by phospholipase C: DM39_1012, DM39_5161, DM39_3543, DM39_3251, DM39_3051, DM39_6236.
Acylglycerone phosphate => O-Alkylglycerone phosphate. Acylglycerone phosphate + Long-chain alcohol <=> O-Alkylglycerone phosphate + Long-chain acid anion (R04311, EC 2.5.1.26). Catalysed by alkyldihydroxyacetonephosphate synthase: DM39_3909.

The pathway described above: Ether lipid metabolism - Burkholderia cenocepacia DDS 22E-1
KEGG pathway bcen00565
Class: Metabolism > Lipid metabolism
